One subsystem of Rectum.out.p_ctg.gfa.seq.fa.len.linear.fa.bin.721 (ParkinsonLab/ChickenGIT_modeling), a genome-scale metabolic model of an organism or community that the file does not name: 5 reactions and 1 gene.

1. D-Glutamine amidohydrolase, EC 3.5.1.38, 3.5.1.2
   H2O + D-Glutamine -> NH3 + D-Glutamate  (cytosol)
   KEGG R01579; MetaNetX MNXR107063

2. glutamine synthetase, putative, EC 6.3.1.2
   ATP + NH3 + Undecaprenyl-diphospho-N-acetylmuramoyl-(N-acetylglucosamine)-L-alanyl-D-glutamyl-L-lysyl-D-alanyl-D-alanine -> ADP + Phosphate + H+ + Undecaprenyl-diphospho-N-acetylmuramoyl-(N-acetylglucosamine)-L-alanyl-D-glutaminyl-L-lysyl-D-alanyl-D-alanine  (cytosol)
   Genes: sequence_2_52765_54849

3. glutamine synthetase, putative, EC 6.3.1.2
   ATP + NH3 + Undecaprenyl-diphospho-N-acetylmuramoyl--N-acetylglucosamine-L-ala-D-glu-meso-2-6-diaminopimeloyl-D-ala-D-ala -> ADP + Phosphate + H+ + Undecaprenyl-diphospho-N-acetylmuramoyl-(N-acetylglucosamine)-L-alanyl-D-glutaminyl-meso-2,6-diaminopimeloyl-D-alanyl-D-alanine  (cytosol)
   Genes: sequence_2_52765_54849

4. L-Glutamate:ammonia ligase (ADP-forming), EC 6.3.1.2
   ATP + NH3 + L-Glutamate -> ADP + Phosphate + H+ + L-Glutamine  (cytosol)
   Genes: sequence_2_52765_54849
   KEGG R00253; MetaNetX MNXR100024

5. L-Glutamine amidohydrolase, EC 3.5.1.38, 3.5.1.2
   H2O + L-Glutamine -> NH3 + L-Glutamate  (cytosol)
   KEGG R00256; MetaNetX MNXR100030

Subsystem: ammonia assimilation cycle III